Toluene degradation in Taylorella asinigenitalis 14/45
Subsystem of Path2Models BMID000000142579, a genome-scale metabolic model of Taylorella asinigenitalis 14/45. It holds 1 reaction and 1 gene.
The model assigns no subsystems; reactions are grouped by the KEGG pathway of their KEGG reaction, so a group may be only a fragment of its pathway. Arrows are two-way because the pipeline did not curate directions.

1. Toluene,NADPH:oxogen oxidoreductase (3-hydroxylating), EC 1.14.13.-
   H2O + 3-phenylphenol + NADP(+) <-> H(+) + dioxygen + NADPH + toluene  (intracellular)
   Genes: KUM_0235